One subsystem of bin36_IDBA_re-assembly_contigs.fa_assembly.RAST.mdl (vicru93/Community-scale-metabolic-modelling-in-AD), a genome-scale metabolic model of an organism or community that the file does not name: 4 reactions and 3 genes.
The model file names no subsystems; reactions are grouped by the subsystem or pathway that their identifiers have in BiGG, VMH, KEGG or MetaCyc, so a group may be only a fragment of its pathway.

1. carbonate hydro-lyase (carbon-dioxide-forming), EC 4.2.1.1
   H+ + H2CO3 ⇌ H2O + CO2  (cytosol)
   Genes: bin36_IDBA_re-assembly_contigs.fa_assembly.RAST.CDS.1531 and bin36_IDBA_re-assembly_contigs.fa_assembly.RAST.CDS.1531_mRNA

2. nitric oxide, NAD(P)H2:oxygen oxidoreductase, EC 1.14.12.17
   NADH + 2 O2 + 2 NO → NAD + H+ + 2 Nitrate  (cytosol)
   Genes: bin36_IDBA_re-assembly_contigs.fa_assembly.RAST.CDS.1250

3. nitric oxide, NADPH2:oxygen oxidoreductase, EC 1.14.12.17
   NADPH + 2 O2 + 2 NO → NADP + H+ + 2 Nitrate  (cytosol)
   Genes: bin36_IDBA_re-assembly_contigs.fa_assembly.RAST.CDS.1250

4. carbamate hydro-lyase, EC 3.5.1.110, 4.2.1.104
   2 H+ + Carbamate → CO2 + NH3  (cytosol)

Subsystem: Nitrogen metabolism